De Novo Triacylglycerol Biosynthesis TG(18:4(6Z,9Z,12Z,15Z)/20:3(5Z,8Z,11Z)/20:4(5Z,8Z,11Z,14Z)) (SMP0067331, PW068341)

Organism: Mus musculus
Category: Metabolic

Summary:
A triglyceride (TG, triacylglycerol, TAG, or triacylglyceride) is an ester derived from glycerol and three fatty acids. Triglycerides are the main constituents of body fat in humans and other animals, as well as vegetable fat. They are also present in the blood to enable the bidirectional transference of adipose fat and blood glucose from the liver, and are a major component of human skin oils (Wikipedia). De novo biosynthesis of triglycerides is also known as the phosphatidic acid pathway, and it is mainly associated with the liver and adipose tissue. All membrane-localized enzymes are coloured dark green in the image. First, dihydroxyacetone phosphate (or glycerone phosphate) from glycolysis is used by the cytosolic enzyme glycerol-3-phosphate dehydrogenase [NAD(+)] to synthesize sn-glycerol 3-phosphate. Second, the mitochondrial outer membrane enzyme glycerol-3-phosphate acyltransferase esterifies an acyl-group to the sn-1 position of sn-glycerol 3-phosphate to form 1-acyl-sn-glycerol 3-phosphate (lysophosphatidic acid or LPA). The next three steps are localized to the endoplasmic reticulum membrane. The enzyme 1-acyl-sn-glycerol-3-phosphate acyltransferase converts LPA into phosphatidic acid (1,2-diacyl-sn-glycerol 3-phosphate) by esterifying an acyl-group to the sn-2 position of the glycerol backbone. Next, magnesium-dependent phosphatidate phosphatase catalyzes the conversion of phosphatidic acid into diacylglycerol. Last, the enzyme diacylglycerol O-acyltransferase synthesizes triacylglycerol from diacylglycerol and a fatty acyl-CoA.

Reactions:
1. NADH + Dihydroxyacetone phosphate + Hydrogen Ion => NAD + Glycerol 3-phosphate; catalysed by Glycerol-3-phosphate dehydrogenase [NAD(+)], cytoplasmic (Gpd1)
2. Glycerol 3-phosphate + Stearidonoyl-CoA => Coenzyme A + LPA(18:4(6Z,9Z,12Z,15Z)/0:0); catalysed by Glycerol-3-phosphate acyltransferase 1, mitochondrial (Gpam)
3. Transport: LPA(18:4(6Z,9Z,12Z,15Z)/0:0) [Mitochondrial Outer Membrane] => LPA(18:4(6Z,9Z,12Z,15Z)/0:0) [Endoplasmic Reticulum Membrane]
4. LPA(18:4(6Z,9Z,12Z,15Z)/0:0) + Meadoyl-CoA => Coenzyme A + PA(18:4(6Z,9Z,12Z,15Z)/20:3(5Z,8Z,11Z)); catalysed by 1-acyl-sn-glycerol-3-phosphate acyltransferase beta (Agpat2)
5. Water + PA(18:4(6Z,9Z,12Z,15Z)/20:3(5Z,8Z,11Z)) => DG(18:4(6Z,9Z,12Z,15Z)/20:3(5Z,8Z,11Z)/0:0) + Phosphate; catalysed by Phosphatidate phosphatase LPIN1 (Lpin1)
6. Arachidonyl-CoA + DG(18:4(6Z,9Z,12Z,15Z)/20:3(5Z,8Z,11Z)/0:0) => Coenzyme A + TG(18:4(6Z,9Z,12Z,15Z)/20:3(5Z,8Z,11Z)/20:4(5Z,8Z,11Z,14Z)); catalysed by Diacylglycerol O-acyltransferase 1 (Dgat1)

Linked pathways:
Glycolysis via Dihydroxyacetone phosphate

Proteins:
Diacylglycerol O-acyltransferase 1 (Dgat1, Q9Z2A7); Glycerol-3-phosphate acyltransferase 1, mitochondrial (Gpam, Q61586); Phosphatidate phosphatase LPIN1 (Lpin1, Q91ZP3); 1-acyl-sn-glycerol-3-phosphate acyltransferase beta (Agpat2, Q8K3K7); Glycerol-3-phosphate dehydrogenase [NAD(+)], cytoplasmic (Gpd1, P13707)

Metabolites:
Arachidonyl-CoA; Coenzyme A; DG(18:4(6Z,9Z,12Z,15Z)/20:3(5Z,8Z,11Z)/0:0); Dihydroxyacetone phosphate; Glycerol 3-phosphate; Hydrogen Ion; LPA(18:4(6Z,9Z,12Z,15Z)/0:0); Meadoyl-CoA; NAD; NADH; PA(18:4(6Z,9Z,12Z,15Z)/20:3(5Z,8Z,11Z)); Phosphate; Stearidonoyl-CoA; TG(18:4(6Z,9Z,12Z,15Z)/20:3(5Z,8Z,11Z)/20:4(5Z,8Z,11Z,14Z)); Water

References:
PMID 8944226